One subsystem of AGORA2 Bacillus thuringiensis serovar chinensis CT 43, a genome-scale metabolic model of Bacillus thuringiensis serovar chinensis CT 43, version 2.01: 23 reactions and 23 genes.

- FADH2 + Ubiquinone-8 <-> FAD + Ubiquinol-8 in the cytosol. succinate dehyrdogenase (EC 1.3.99.1), encoded by (CT43_RS22830 and CT43_RS22835) or CT43_RS22840.
- 3-Carboxy-1-hydroxypropyl-ThPP + lipoamide <-> S-Succinyldihydrolipoamide + Thiamine diphosphate in the cytosol. 3-Carboxy-1-hydroxypropyl-ThPP:lipoamide (EC 1.2.4.2), encoded by 541229.3.1230_12.peg or 541229.3.1231_11.peg.
- 2-Oxoglutarate + H+ + Thiamine diphosphate -> 3-Carboxy-1-hydroxypropyl-ThPP + CO2 in the cytosol. 2-oxoglutarate dehydrogenase (EC 1.2.4.2), encoded by 541229.3.1230_12.peg or 541229.3.1231_11.peg.
- Citrate <-> Isocitrate in the cytosol. Aconitase (EC 4.2.1.3), no gene assigned.
- cis-Aconitate + H2O <-> Isocitrate in the cytosol. aconitase (half-reaction B, Isocitrate hydro-lyase) (EC 4.2.1.3), encoded by CT43_RS18020 and CT43_RS18020.
- Isocitrate + NADP+ -> 2-Oxoglutarate + CO2 + NADPH in the cytosol. Isocitrate Dehydrogenase (NADP) (EC 1.1.1.42), encoded by 541229.3.4752_7.peg or 541229.3.6405_7.peg.
- CO2 + Reduced ferredoxin + Succinyl-CoA <-> 2-Oxoglutarate + CoA + Oxidized ferredoxin + H+ in the cytosol. 2-oxoglutarate synthase (rev) (EC 1.2.7.3), encoded by 541229.3.3835_15.peg or 541229.3.3836_14.peg.
- Isocitrate -> glyoxylate + Succinate in the cytosol. Isocitrate lyase (EC 4.1.3.1), encoded by 541229.3.1099_41.peg.
- FAD + Succinate <-> FADH2 + Fumarate in the cytosol. succinate dehydrogenase (EC 1.3.5.2), no gene assigned.
- Fumarate + Ubiquinol-8 -> Ubiquinone-8 + Succinate in the cytosol. fumarate reductase (EC 1.3.99.1), no gene assigned.
- Ubiquinone-8 + Succinate -> Fumarate + Ubiquinol-8 in the cytosol. succinate dehydrogenase (irreversible) (EC 1.3.5.2), encoded by 541229.3.4672_28.peg or 541229.3.4673_27.peg or 541229.3.4674_32.peg.
- Fumarate + H2O <-> L-malate in the cytosol. Fumarase (EC 4.2.1.2), encoded by 541229.3.1690_36.peg or 541229.3.417_34.peg.
- FAD + L-malate -> FADH2 + Oxaloacetate in the cytosol. (S)-Malate:FAD oxidoreductase, irreversible, encoded by CT43_RS15035.
- Acetyl-CoA + H2O + Oxaloacetate -> Citrate + CoA + H+ in the cytosol. citrate synthase (EC 2.3.3.1, 2.3.3.16, 2.3.3.3), no gene assigned.
- Citrate <-> cis-Aconitate + H2O in the cytosol. aconitase (half-reaction A, Citrate hydro-lyase) (EC 4.2.1.3), encoded by CT43_RS18020 and CT43_RS18020.
- Citrate -> Acetate + Oxaloacetate in the cytosol. Citrate Lyase (EC 4.1.3.6), no gene assigned.
- L-malate + NAD+ <-> H+ + NADH + Oxaloacetate in the cytosol. Malate Dehydrogenase (EC 1.1.1.299, 1.1.1.37), encoded by 541229.3.4751_38.peg.
- Citrate + CoA + H+ <-> Acetyl-CoA + H2O + Oxaloacetate in the cytosol. Oxaloacetate synthase, reversible (EC 2.3.3.1, 2.3.3.3, 4.1.3.7), encoded by 541229.3.4753.peg.
- ATP + Oxaloacetate -> ADP + CO2 + Phosphoenolpyruvate in the cytosol. phosphoenolpyruvate carboxykinase (EC 4.1.1.49), encoded by CT43_RS24095.
- L-malate + NAD+ -> CO2 + NADH + Pyruvate in the cytosol. malic enzyme (NAD) (EC 1.1.1.38), encoded by CT43_RS08745.
- Menaquinone 8 + Succinate -> Fumarate + Menaquinol 8 in the cytosol. succinate dehydrogenase (irreversible) (menaquinone8), encoded by 541229.3.4672_28.peg or 541229.3.4673_27.peg or 541229.3.4674_32.peg.
- ATP + CoA + Succinate <-> ADP + phosphate + Succinyl-CoA in the cytosol. succinyl-CoA synthetase (ADP-forming) (EC 6.2.1.5), encoded by 541229.3.3954_20.peg or 541229.3.3955_21.peg.
- dihydrolipoamide + Succinyl-CoA -> S-Succinyldihydrolipoamide + CoA in the cytosol. succinyl-CoA:enzyme N6-(dihydrolipoyl)lysine S-succinyltransferase, irreversible, encoded by 541229.3.1230_12.peg or 541229.3.1231_11.peg.

Subsystem: Citric acid cycle